# Fatty acid metabolism - Candidatus Nitrosocaldus cavascurensis
KEGG pathway ncv01212
Organism: Candidatus Nitrosocaldus cavascurensis (Prokaryotes > Archaea > Nitrososphaerota > Nitrosocaldus)
Genes are placed on KEGG's reference pathway by orthology. The organism may not use every step.
Class: Pathway map

[Reactions]
* Acetoacetyl-[acp] => (3R)-3-Hydroxybutanoyl-[acyl-carrier protein]. (3R)-3-Hydroxybutanoyl-[acyl-carrier protein] + NADP+ <=> Acetoacetyl-[acp] + NADPH + H+ (R04533, EC 1.1.1.100). Catalysed by 3-oxoacyl-[acyl-carrier protein] reductase: NCAV_1460.
* 3-Oxohexanoyl-[acp] => (3R)-3-Hydroxyhexanoyl-[acyl-carrier protein]. (3R)-3-Hydroxyhexanoyl-[acyl-carrier protein] + NADP+ <=> 3-Oxohexanoyl-[acp] + NADPH + H+ (R04953, EC 1.1.1.100). Catalysed by 3-oxoacyl-[acyl-carrier protein] reductase: NCAV_1460.
* 3-Oxooctanoyl-[acp] => (3R)-3-Hydroxyoctanoyl-[acyl-carrier protein]. (3R)-3-Hydroxyoctanoyl-[acyl-carrier protein] + NADP+ <=> 3-Oxooctanoyl-[acp] + NADPH + H+ (R04536, EC 1.1.1.100). Catalysed by 3-oxoacyl-[acyl-carrier protein] reductase: NCAV_1460.
* 3-Oxodecanoyl-[acp] => (3R)-3-Hydroxydecanoyl-[acyl-carrier protein]. (3R)-3-Hydroxydecanoyl-[acyl-carrier protein] + NADP+ <=> 3-Oxodecanoyl-[acp] + NADPH (R04534, EC 1.1.1.100). Catalysed by 3-oxoacyl-[acyl-carrier protein] reductase: NCAV_1460.
* 3-Oxododecanoyl-[acp] => (3R)-3-Hydroxydodecanoyl-[acyl-carrier protein]. (3R)-3-Hydroxydodecanoyl-[acyl-carrier protein] + NADP+ <=> 3-Oxododecanoyl-[acp] + NADPH + H+ (R04964, EC 1.1.1.100). Catalysed by 3-oxoacyl-[acyl-carrier protein] reductase: NCAV_1460.
* 3-Oxotetradecanoyl-[acp] => (3R)-3-Hydroxytetradecanoyl-[acyl-carrier protein]. (3R)-3-Hydroxytetradecanoyl-[acyl-carrier protein] + NADP+ <=> 3-Oxotetradecanoyl-[acp] + NADPH + H+ (R04566, EC 1.1.1.100). Catalysed by 3-oxoacyl-[acyl-carrier protein] reductase: NCAV_1460.
* 3-Oxohexadecanoyl-[acp] => (3R)-3-Hydroxypalmitoyl-[acyl-carrier protein]. (3R)-3-Hydroxypalmitoyl-[acyl-carrier protein] + NADP+ <=> 3-Oxohexadecanoyl-[acp] + NADPH + H+ (R04543, EC 1.1.1.100). Catalysed by 3-oxoacyl-[acyl-carrier protein] reductase: NCAV_1460.
* 3-Oxohexanoyl-CoA <=> Butanoyl-CoA + Acetyl-CoA. Acetyl-CoA + Butanoyl-CoA <=> CoA + 3-Oxohexanoyl-CoA (R01177, EC 2.3.1.9). Catalysed by acetyl-CoA C-acetyltransferase: NCAV_0087, NCAV_0658.
* Acetoacetyl-CoA <=> Acetyl-CoA. 2 Acetyl-CoA <=> CoA + Acetoacetyl-CoA (R00238, EC 2.3.1.9). Catalysed by acetyl-CoA C-acetyltransferase: NCAV_0087, NCAV_0658.
* 3-Oxostearoyl-[acp] => (3R)-3-Hydroxyoctadecanoyl-[acyl-carrier protein]. 3-Oxostearoyl-[acp] + NADPH + H+ <=> (3R)-3-Hydroxyoctadecanoyl-[acyl-carrier protein] + NADP+ (R07763, EC 1.1.1.100). Catalysed by 3-oxoacyl-[acyl-carrier protein] reductase: NCAV_1460.
